One subsystem of AGORA2 Escherichia coli EC1736, a genome-scale metabolic model of Escherichia coli EC1736, version 2.01: 5 reactions and 6 genes.

reaction | equation | compartment | EC | gene rule | PMID
Dimethylallyltranstransferase | Dimethylallyl diphosphate + Isopentenyl diphosphate → Geranyl diphosphate + Diphosphate | cytosol | 2.5.1.1 | (WP_000347215.1 or ECEC1736_RS22745) and (ECEC1736_RS06645 or WP_001047341.1) and unknown genes | -
Geranyltranstransferase | Geranyl diphosphate + Isopentenyl diphosphate → Farnesyl diphosphate + Diphosphate | cytosol | 2.5.1.10 | ((WP_000347215.1 or ECEC1736_RS22745) and (WP_001047341.1 or ECEC1736_RS06645) and unknown genes or (ECEC1736_RS22745 or WP_000347215.1) | -
Farnesyltranstransferase | Farnesyl diphosphate + Isopentenyl diphosphate → 2-trans,6-trans,10-trans-geranylgeranyl diphosphate(3-) + Diphosphate | cytosol | 2.5.1.29 | ECEC1736_RS06645 or WP_001047341.1 | -
Farnesyltranstransferase (Trans, Trans, Cis-Geranylgeranyl Diphosphate-Generating) | Farnesyl diphosphate + Isopentenyl diphosphate → Diphosphate + trans,trans,cis-Geranylgeranyl diphosphate | cytosol | 2.5.1.- | ECEC1736_RS24075 | -
Squalene epoxidase (nad[c]) | H+ + NADH + O2 + squalene → (S)-2,3-epoxysqualene + H2O + NAD+ | cytosol | - | WP_000649829.1 | -

Subsystem: Cholesterol metabolism